The Consensus Genome-Scale Metabolic Model of Yeast (hongzhonglu/digital_cell_course): Cysteine and methionine metabolism
Organism: Saccharomyces cerevisiae S288C
24 reactions and 26 genes.

1. 5'-methylthioadenosine phosphorylase (r_0075), EC 2.4.2.28
   5'-S-methyl-5'-thioadenosine + phosphate => adenine + S-methyl-5-thio-alpha-D-ribose 1-phosphate  (cytoplasm)
   Genes: MEU1
   Evidence: PMID 14506228

2. 5-methylthioribose-1-phosphate isomerase (r_0087)
   S-methyl-5-thio-alpha-D-ribose 1-phosphate <=> S-methyl-5-thio-D-ribulose 1-phosphate  (cytoplasm)
   Genes: MRI1
   Evidence: PMID 14506228

3. 5-methylthio-5-deoxy-D-ribulose 1-phosphate dehydratase (r_0086)
   S-methyl-5-thio-D-ribulose 1-phosphate => 5-(methylsulfanyl)-2,3-dioxopentyl phosphate + H2O  (cytoplasm)
   Genes: MDE1
   Evidence: PMID 14506228
   Note: MetaNetX ID curated (PR #220)

4. 2,3-diketo-5-methylthio-1-phosphopentane degradation reaction (r_0013), EC 1.13.11.54, 3.1.3.77
   5-(methylsulfanyl)-2,3-dioxopentyl phosphate + 3 H2O => 4-methylthio-2-oxobutanoate + formate + 6 H+ + phosphate  (cytoplasm)
   Genes: UTR4 and ADI1
   Evidence: PMID 14506228

5. 2-keto-4-methylthiobutyrate transamination (r_0026)
   4-methylthio-2-oxobutanoate + L-glutamate => 2-oxoglutarate + L-methionine  (cytoplasm)
   Genes: BAT1 or BAT2 or ARO8 or ARO9
   Evidence: PMID 14506228

6. 2-aminobutanoate:2-oxoglutarate aminotransferase (r_4355), EC 2.6.1.42
   2-oxobutanoate + L-glutamate <=> 2-oxoglutarate + 2-aminobutanoate  (cytoplasm)
   Note: added after the Biolog update (PR #149); 2-aminobutanoate_N Source

7. methionine adenosyltransferase (r_0726), EC 2.5.1.6
   ATP + H2O + L-methionine => diphosphate + phosphate + S-adenosyl-L-methionine  (cytoplasm)
   Genes: SAM2 or SAM1
   Evidence: PMID 194884

8. diphthine synthase (r_0359), EC 2.1.1.314
   2-(3-amino-3-carboxypropyl)-L-histidine + S-adenosyl-L-methionine => 2-[3-carboxy-3-(methylammonio)propyl]-L-histidine + H+ + S-adenosyl-L-homocysteine  (cytoplasm)
   Genes: DPH5
   Evidence: PMID 1508200

9. adenosylhomocysteinase (r_0144), EC 3.3.1.1
   H2O + S-adenosyl-L-homocysteine => adenosine + L-homocysteine  (cytoplasm)
   Genes: SAH1
   Evidence: PMID 15556636

10. 5-methyltetrahydropteroyltriglutamate-homocysteine S-methyltransferase (r_0085), EC 2.1.1.14
   5-methyltetrahydropteroyltri-L-glutamic acid + L-homocysteine => L-methionine + tetrahydropteroyltri-L-glutamic acid  (cytoplasm)
   Genes: MET6
   Evidence: PMID 3542720

11. N-Acyl-Aliphatic-L-Amino Acid Amidohydrolase (r_4397), EC 3.5.1.14
   H2O + N(alpha)-acetyl-L-methionine <=> acetate + L-methionine  (cytoplasm)
   Note: added after the Biolog update (PR #149); N(alpha)-acetyl-L-methionine_S Source

12. homocysteine S-methyltransferase (r_0544), EC 2.1.1.10
   L-homocysteine + S-adenosyl-L-methionine => H+ + L-methionine + S-adenosyl-L-homocysteine  (cytoplasm)
   Genes: MHT1 or SAM4
   Evidence: PMID 11013242

13. methionine synthase (r_0727), EC 2.1.1.14
   5-methyltetrahydrofolate + L-homocysteine => L-methionine + THF  (cytoplasm)
   Genes: MET6
   Evidence: PMID 16083849
   Note: model.S(601,584) curated (PR #222)

14. cysteine synthase (r_0312), EC 2.5.1.47, 2.5.1.49
   hydrogen sulfide + O-acetyl-L-serine => acetate + L-cysteine  (cytoplasm)
   Genes: MET17
   Evidence: PMID 21623372, 7765825
   Note: model.S(601,277) curated (PR #222)

15. O-succinylhomoserine lyase (L-cysteine) (r_0815), EC 4.4.1.1
   L-cysteine + O-succinyl-L-homoserine <=> H+ + L-cystathionine + succinate  (cytoplasm)
   Genes: HSU1 or YML082W or CYS3
   Evidence: PMID 8511969

16. cystathionine b-lyase (r_0308), EC 4.4.1.8
   H2O + L-cystathionine => ammonium + L-homocysteine + pyruvate  (cytoplasm)
   Genes: IRC7 or STR3
   Evidence: PMID 10922376

17. cystathionine g-lyase (r_0310), EC 4.4.1.1
   H2O + L-cystathionine => 2-oxobutanoate + ammonium + L-cysteine  (cytoplasm)
   Genes: CYS3
   Evidence: PMID 1577698

18. Amino-Acid N-Acetyltransferase (r_4380)
   CoA + H+ + N-acetyl-L-cysteine <=> acetyl-CoA + L-cysteine  (cytoplasm)
   Note: added after the Biolog update (PR #149); bigg:RE2223M;N-acetyl-L-cysteine_S Source

19. homoserine O-trans-acetylase (r_0549), EC 2.3.1.31
   acetyl-CoA + L-homoserine => CoA + O-acetyl-L-homoserine  (cytoplasm)
   Genes: MET2
   Evidence: PMID 16232856

20. O-acetylhomoserine (thiol)-lyase (r_0813), EC 2.5.1.47, 2.5.1.49
   hydrogen sulfide + O-acetyl-L-homoserine => acetate + L-homocysteine  (cytoplasm)
   Genes: MET17
   Evidence: PMID 15042590
   Note: model.S(601,655) curated (PR #222)

21. O3-acetyl-L-serine:hydrogen-sulfide 2-amino-2-carboxyethyltransferase; O3-acetyl-L-serine acetate-lyase (adding hydrogen sulfide) (r_4249), EC 2.5.1.47
   O-acetyl-L-serine + hydrogen sulfide <=> acetate + L-cysteine  (mitochondrion)
   Genes: MCY1
   Note: added after new annotation (PR #142)

22. Iron sulfur cluster assembly protein 2, mitochondrial (Iron sulfur cluster scaffold protein 2) (r_4325)
   S-sulfanyl-[L-cysteine desulfurase] + [disordered-form [Fe-S] cluster scaffold protein] => S-sulfanyl-[cysteine desulfurase]-[disordered-form scaffold protein] complex  (mitochondrion)
   Genes: ISU2 or ISU1
   Note: added after new annotation (PR #142)

23. 3-Sulfino-L-alanine 4-carboxy-lyase (r_4374), EC 3.13.1.-
   H2O + 3-sulfino-L-alanine => H+ + L-alanine + sulphite  (cytoplasm)
   Note: added after the Biolog update (PR #149); rhea:28278;3-sulfino-L-alanine_S Source | model.S(601,3735) curated (PR #222)

24. L-cysteate bisulfite-lyase (deaminating) (r_4411), EC 4.4.1.25
   H2O + L-cysteate => ammonium + H+ + pyruvate + sulphite  (cytoplasm)
   Note: added after the Biolog update (PR #149); rhea:13441;L-cysteate_S Source | model.S(601,3772) curated (PR #222)

Genes: UTR4, ADI1, BAT1, BAT2, ARO8, ARO9, MEU1, MET6, MDE1, MRI1, SAH1, IRC7, STR3, CYS3, MET17, DPH5, MHT1, SAM4, MET2, SAM2, SAM1, HSU1, YML082W, MCY1, ISU2, ISU1